Generic genome-scale metabolic model of Homo sapiens (saracardoso/Metabolic_Models): Transport reactions (part 18 of 20)
Organism: Homo sapiens
4035 reactions and 586 genes.

3461. Transport of Cocaine
   cocaine [extracellular] <-> cocaine [cytosol]

3462. Transport of Cocaine, Endoplasmic Reticulum
   cocaine [cytosol] <-> cocaine [endoplasmic reticulum]

3463. Transport of 5-Amino-2-Oxopentanoic Acid, Peroxisome
   5-amino-2-oxopentanoic acid [peroxisome] <-> 5-amino-2-oxopentanoic acid [cytosol]

3464. Transport of 5-Amino-2-Oxopentanoic Acid, Extracellular
   5-amino-2-oxopentanoic acid [cytosol] <-> 5-amino-2-oxopentanoic acid [extracellular]

3465. Transport of Lanosterol, Endoplasmic Reticulum
   lanosterol [endoplasmic reticulum] -> lanosterol [cytosol]

3466. Transport of Lanosterol
   lanosterol [cytosol] -> lanosterol [extracellular]
   Evidence: PMID 10998465
   MetaNetX MNXR101014

3467. Dopamine 4-0-Sulfate Transport (Diffusion)
   Dopamine 4-O-Sulphate [cytosol] -> Dopamine 4-O-Sulphate [extracellular]
   Evidence: PMID 23826355

3468. Dopamine 4-O-Glucuronide Transport, EC 3.6.3.44
   ATP [cytosol] + H2O [cytosol] + Dopamine-4-O-Glucuronide [cytosol] -> ADP [cytosol] + H+ [cytosol] + Pi [cytosol] + Dopamine-4-O-Glucuronide [extracellular]
   Genes: ABCC1

3469. Dopamine 3-O-Glucuronide Transport, EC 3.6.3.44
   ATP [cytosol] + H2O [cytosol] + Dopamine-3-O-Glucuronide [cytosol] -> ADP [cytosol] + H+ [cytosol] + Pi [cytosol] + Dopamine-3-O-Glucuronide [extracellular]
   Genes: ABCC1
   Evidence: PMID 8640791

3470. Transport of 5-S-Glutathionyl-L-Dopa, EC 3.6.3.44
   5-S-glutathionyl-L-dopa [cytosol] + ATP [cytosol] + H2O [cytosol] -> ADP [cytosol] + H+ [cytosol] + Pi [cytosol] + 5-S-glutathionyl-L-dopa [extracellular]
   Genes: RALBP1 or ABCC1
   Evidence: PMID 9164836

3471. Transport of 5-S-Cysteinyldopa
   5-S-cysteinyldopa [cytosol] <-> 5-S-cysteinyldopa [extracellular]

3472. Transport of 4-S-Glutathionyl-5, 6-Dihydroxyindoline
   ATP [cytosol] + H2O [cytosol] + 4-S-Glutathionyl-5,6-Dihydroxyindoline [cytosol] -> ADP [cytosol] + H+ [cytosol] + Pi [cytosol] + 4-S-Glutathionyl-5,6-Dihydroxyindoline [extracellular]

3473. Transport of 5-S-Cysteinyldopamine
   5-S-Cysteinyldopamine [cytosol] <-> 5-S-Cysteinyldopamine [extracellular]

3474. Transport of 5-S-Glutathionyl-Dopamine, EC 3.6.3.44
   5-S-glutathionyl-dopamine [cytosol] + ATP [cytosol] + H2O [cytosol] -> ADP [cytosol] + H+ [cytosol] + Pi [cytosol] + 5-S-glutathionyl-dopamine [extracellular]
   Genes: RALBP1 or ABCC1

3475. Transport of 6, 7-Dihydroxy-1, 2, 3, 4-Tetrahydroisoquinoline
   6,7-dihydroxy-1,2,3,4-tetrahydroisoquinoline [cytosol] <-> 6,7-dihydroxy-1,2,3,4-tetrahydroisoquinoline [extracellular]
   Evidence: PMID 8420138

3476. Transport of 6, 7-Dihydroxy-1, 2, 3, 4-Tetrahydroisoquinoline
   1,2-dehydrosalsolinol [cytosol] <-> 1,2-dehydrosalsolinol [extracellular]
   Evidence: PMID 8420138

3477. Ganglioside Ga1 (Asialo Gm1) Endocytosis
   GA1 [extracellular] -> GA1 [lysosome]

3478. Lactosylceramide Endocytosis
   Galactosyl Glucosyl Ceramide [extracellular] -> Galactosyl Glucosyl Ceramide [Golgi apparatus]

3479. Lactosylceramide Endocytosis
   Galactosyl Glucosyl Ceramide [extracellular] -> Galactosyl Glucosyl Ceramide [lysosome]

3480. Ganglioside Gd3 Endocytosis
   GD3 [extracellular] -> GD3 [Golgi apparatus]

3481. Ganglioside Gd3 Endocytosis
   GD3 [extracellular] -> GD3 [lysosome]

3482. Transport of Gd3, Lysosomal
   GD3 [lysosome] -> GD3 [cytosol]

3483. Ganglioside Gm1 Endocytosis
   Ganglioside Gm1 [extracellular] -> Ganglioside Gm1 [lysosome]

3484. Ganglioside Gm2 Endocytosis
   GM2 [extracellular] -> GM2 [Golgi apparatus]

3485. Ganglioside Gm2 Endocytosis
   GM2 [extracellular] -> GM2 [lysosome]

3486. Omega Hydroxy Testosterone Transport
   19-hydroxytestosterone [cytosol] <-> 19-hydroxytestosterone [endoplasmic reticulum]

3487. UDPgalactose Transport (Nuclear)
   UDP-galactose [cytosol] -> UDP-galactose [nucleus]

3488. UDPgalactose Transport, Endoplasmatic Reticulum
   UDP-galactose [cytosol] -> UDP-galactose [endoplasmic reticulum]

3489. Fatty Acid Intracellular Transport, Mitochondrial
   (9Z,12Z,15Z,18Z)-tetracosatetraenoyl-CoA [cytosol] <-> (9Z,12Z,15Z,18Z)-tetracosatetraenoyl-CoA [mitochondria]

3490. Fatty Acid Intracellular Transport, Mitochondrial
   (6Z,9Z,12Z,15Z,18Z)-tetracosapentaenoyl-CoA [cytosol] <-> (6Z,9Z,12Z,15Z,18Z)-tetracosapentaenoyl-CoA [mitochondria]

3491. Fatty Acid Intracellular Transport, Mitochondrial
   (9Z,12Z,15Z,18Z,21Z)-tetracosapentaenoyl-CoA [cytosol] <-> (9Z,12Z,15Z,18Z,21Z)-tetracosapentaenoyl-CoA [mitochondria]

3492. Transport of 3, 4-Dihydroxyphenylethanol via Passive Diffusion
   3,4-Dihydroxyphenylethanol [extracellular] <-> 3,4-Dihydroxyphenylethanol [cytosol]

3493. Galactocerebroside Intracellular Transport
   D-galactosyl-N-acylsphingosine [cytosol] <-> D-galactosyl-N-acylsphingosine [endoplasmic reticulum]

3494. Galactocerebroside Intracellular Transport
   D-galactosyl-N-acylsphingosine [cytosol] <-> D-galactosyl-N-acylsphingosine [nucleus]

3495. Ceramide Transport Protei
   ceramide pool [cytosol] <-> ceramide pool [nucleus]

3496. Transport of Gd1A
   GD1a [Golgi apparatus] -> GD1a [cytosol]

3497. ADP/ATP Transporter, Golgi
   ADP [Golgi apparatus] + ATP [cytosol] -> ADP [cytosol] + ATP [Golgi apparatus]

3498. Transport of Gd1B
   GD1b [cytosol] <-> GD1b [lysosome]

3499. Adenosine 3', 5'-Bisphosphate Lysosome Transport
   PAP [lysosome] -> PAP [cytosol]

3500. Glucuronidated bile acid excretion (CA-24G)
   ATP [cytosol] + H2O [cytosol] + Cholic acid-24glucuronide, CA-24G [cytosol] -> ADP [cytosol] + H+ [cytosol] + Pi [cytosol] + Cholic acid-24glucuronide, CA-24G [extracellular]
   Genes: ABCC2 or ABCC3 or ABCG2
   Evidence: PMID 10529008, 25210150

3501. Glucuronidated Compound Transport (CA-24G)
   Cholic acid-24glucuronide, CA-24G [cytosol] <-> Cholic acid-24glucuronide, CA-24G [endoplasmic reticulum]

3502. Glucuronidated bile acid excretion (CDCA-24G)
   ATP [cytosol] + H2O [cytosol] + Chenodeoxycholic acid-24glucuronide, CDCA-24G [cytosol] -> ADP [cytosol] + H+ [cytosol] + Pi [cytosol] + Chenodeoxycholic acid-24glucuronide, CDCA-24G [extracellular]
   Genes: ABCC2 or ABCB11 or ABCC3 or ABCG2
   Evidence: PMID 10529008, 25210150

3503. Glucuronidated Compound Transport (CDCA-24G)
   Chenodeoxycholic acid-24glucuronide, CDCA-24G [cytosol] <-> Chenodeoxycholic acid-24glucuronide, CDCA-24G [endoplasmic reticulum]

3504. Glucuronidated bile acid excretion (CDCA-3G)
   ATP [cytosol] + H2O [cytosol] + Chenodeoxycholic acid-3glucuronide, CDCA-3G [cytosol] -> ADP [cytosol] + H+ [cytosol] + Pi [cytosol] + Chenodeoxycholic acid-3glucuronide, CDCA-3G [extracellular]
   Genes: ABCC2 or ABCB11 or ABCC3 or ABCG2
   Evidence: PMID 10529008, 25210150

3505. Glucuronidated Compound Transport (CDCA-3G)
   Chenodeoxycholic acid-3glucuronide, CDCA-3G [cytosol] <-> Chenodeoxycholic acid-3glucuronide, CDCA-3G [endoplasmic reticulum]

3506. Glucuronidated bile acid excretion (DCA-24g)
   ATP [cytosol] + H2O [cytosol] + Deoxycholic acid-24glucuronide, CDA-24G [cytosol] -> ADP [cytosol] + H+ [cytosol] + Pi [cytosol] + Deoxycholic acid-24glucuronide, CDA-24G [extracellular]
   Genes: ABCC2 or ABCB11 or ABCC3 or ABCG2
   Evidence: PMID 10529008, 25210150

3507. Glucuronidated Compound Transport (DCA-24g)
   Deoxycholic acid-24glucuronide, CDA-24G [cytosol] <-> Deoxycholic acid-24glucuronide, CDA-24G [endoplasmic reticulum]

3508. Glucuronidated bile acid excretion (DCA-3G)
   ATP [cytosol] + H2O [cytosol] + Deoxycholic acid-3glucuronide, CDA-3G [cytosol] -> ADP [cytosol] + H+ [cytosol] + Pi [cytosol] + Deoxycholic acid-3glucuronide, CDA-3G [extracellular]
   Genes: ABCC2 or ABCB11 or ABCC3 or ABCG2
   Evidence: PMID 10529008, 25210150

3509. Glucuronidated Compound Transport (DCA-3G)
   Deoxycholic acid-3glucuronide, CDA-3G [cytosol] <-> Deoxycholic acid-3glucuronide, CDA-3G [endoplasmic reticulum]

3510. Glucuronidated bile acid excretion (HCA-24G)
   ATP [cytosol] + H2O [cytosol] + Hyocholic acid-24glucuronide, HCA-24G [cytosol] -> ADP [cytosol] + H+ [cytosol] + Pi [cytosol] + Hyocholic acid-24glucuronide, HCA-24G [extracellular]
   Genes: ABCC2 or ABCB11 or ABCC3 or ABCG2
   Evidence: PMID 10529008, 25210150

3511. Glucuronidated Compound Transport (HCA-24G)
   Hyocholic acid-24glucuronide, HCA-24G [cytosol] <-> Hyocholic acid-24glucuronide, HCA-24G [endoplasmic reticulum]

3512. Glucuronidated bile acid excretion (HCA-6G)
   ATP [cytosol] + H2O [cytosol] + Hyocholic acid-6glucuronide, HCA-6G [cytosol] -> ADP [cytosol] + H+ [cytosol] + Pi [cytosol] + Hyocholic acid-6glucuronide, HCA-6G [extracellular]
   Genes: ABCC2 or ABCB11 or ABCC3 or ABCG2
   Evidence: PMID 10529008, 25210150

3513. Glucuronidated Compound Transport (HCA-6G)
   Hyocholic acid-6glucuronide, HCA-6G [cytosol] <-> Hyocholic acid-6glucuronide, HCA-6G [endoplasmic reticulum]

3514. Glucuronidated bile acid excretion (HDCA-24G)
   ATP [cytosol] + H2O [cytosol] + Hyodeoxycholic acid-24glucuronide, HDCA-24G [cytosol] -> ADP [cytosol] + H+ [cytosol] + Pi [cytosol] + Hyodeoxycholic acid-24glucuronide, HDCA-24G [extracellular]
   Genes: ABCC2 or ABCB11 or ABCC3 or ABCG2
   Evidence: PMID 10529008, 25210150

3515. Glucuronidated Compound Transport (HDCA-24G)
   Hyodeoxycholic acid-24glucuronide, HDCA-24G [cytosol] <-> Hyodeoxycholic acid-24glucuronide, HDCA-24G [endoplasmic reticulum]

3516. Glucuronidated bile acid excretion (HDCA-6G)
   ATP [cytosol] + H2O [cytosol] + Hyodeoxycholic acid-6glucuronide, HDCA-6G [cytosol] -> ADP [cytosol] + H+ [cytosol] + Pi [cytosol] + Hyodeoxycholic acid-6glucuronide, HDCA-6G [extracellular]
   Genes: ABCC2 or ABCB11 or ABCC3 or ABCG2
   Evidence: PMID 10529008, 25210150

3517. Glucuronidated Compound Transport (HDCA-6G)
   Hyodeoxycholic acid-6glucuronide, HDCA-6G [cytosol] <-> Hyodeoxycholic acid-6glucuronide, HDCA-6G [endoplasmic reticulum]

3518. Glucuronidated bile acid excretion (LCA-24G)
   ATP [cytosol] + H2O [cytosol] + Lithocholic acid-24glucuronide, CDCA-24G [cytosol] -> ADP [cytosol] + H+ [cytosol] + Pi [cytosol] + Lithocholic acid-24glucuronide, CDCA-24G [extracellular]
   Genes: ABCC2 or ABCB11 or ABCC3 or ABCG2
   Evidence: PMID 10529008, 25210150

3519. Glucuronidated Compound Transport (LCA-24G)
   Lithocholic acid-24glucuronide, CDCA-24G [cytosol] <-> Lithocholic acid-24glucuronide, CDCA-24G [endoplasmic reticulum]

3520. Glucuronidated bile acid excretion (LCA-3G)
   ATP [cytosol] + H2O [cytosol] + Lithocholic acid-3glucuronide, CDCA-3G [cytosol] -> ADP [cytosol] + H+ [cytosol] + Pi [cytosol] + Lithocholic acid-3glucuronide, CDCA-3G [extracellular]
   Genes: ABCC2 or ABCB11 or ABCC3 or ABCG2
   Evidence: PMID 10529008, 25210150

3521. Glucuronidated Compound Transport (LCA-3G)
   Lithocholic acid-3glucuronide, CDCA-3G [cytosol] <-> Lithocholic acid-3glucuronide, CDCA-3G [endoplasmic reticulum]

3522. Bile salt transport (hyodeoxycholic acid)
   hyodeoxycholate [cytosol] <-> hyodeoxycholate [endoplasmic reticulum]
   Evidence: PMID 15975683

3523. 1A25HVITD2tm
   1-alpha,25-dihydroxyvitamin D2 [mitochondria] <-> 1-alpha,25-dihydroxyvitamin D2 [cytosol]

3524. 1A25HVITD2t
   1-alpha,25-dihydroxyvitamin D2 [cytosol] <-> 1-alpha,25-dihydroxyvitamin D2 [extracellular]

3525. Htmi
   H+ [inner mitochondria] -> H+ [mitochondria]
   Genes: SLC25A14 or UCP1 or SLC25A27 or UCP3 or UCP2
   MetaNetX MNXR100765

3526. HMR_10023
   biomass [cytosol] -> biomass [extracellular]

3527. acyl-CoA pool transport (Cytosol to Peroxisome)
   acyl-CoA pool [cytosol] <-> acyl-CoA pool [peroxisome]

3528. TAG-chylomicron pool transport (Cytosol to Extracellular)
   TAG-chylomicron pool [cytosol] -> TAG-chylomicron pool [extracellular]

3529. TAG-chylomicron pool transport (Cytosol to Lysosome)
   TAG-chylomicron pool [cytosol] <-> TAG-chylomicron pool [lysosome]

3530. 1,2-diacylglycerol-LD-PC pool transport(Cytosol to Golgi apparatus)
   1,2-diacylglycerol-LD-PC pool [cytosol] <-> 1,2-diacylglycerol-LD-PC pool [Golgi apparatus]

3531. 1,2-diacylglycerol-LD-PC pool transport(Cytosol to Nucleus)
   1,2-diacylglycerol-LD-PC pool [cytosol] <-> 1,2-diacylglycerol-LD-PC pool [nucleus]

3532. 1,2-diacylglycerol-LD-PC pool transport(Cytosol to
   1,2-diacylglycerol-LD-PC pool [cytosol] -> 1,2-diacylglycerol-LD-PC pool [extracellular]

3533. 1,2-diacylglycerol-LD-PI pool transport(Cytosol to Extracellular)
   1,2-diacylglycerol-LD-PI pool [cytosol] <-> 1,2-diacylglycerol-LD-PI pool [nucleus]

3534. CDP-diacylglycerol-CL pool transport(Cytosol to Mitochondria)
   CDP-diacylglycerol-CL pool [cytosol] <-> CDP-diacylglycerol-CL pool [mitochondria]

3535. fatty acid-chylomicron pool transport(Cytosol to Extracellular)
   fatty acid-chylomicron pool [cytosol] -> fatty acid-chylomicron pool [extracellular]

3536. fatty acid-VLDL pool transport(Cytosol to Extracellular)
   fatty acid-VLDL pool [cytosol] -> fatty acid-VLDL pool [extracellular]

3537. phosphatidate-LD-PI pool transport(Cytosol to Mitochondria)
   phosphatidate-LD-PI pool [cytosol] <-> phosphatidate-LD-PI pool [mitochondria]

3538. phosphatidate-LD-PI pool transport(Cytosol to Endoplasmic reticulum)
   phosphatidate-LD-PI pool [cytosol] <-> phosphatidate-LD-PI pool [endoplasmic reticulum]

3539. protein transport (Cytosol to Endoplasmic reticulum)
   [protein] [cytosol] <-> [protein] [endoplasmic reticulum]

3540. N-formyl-L-glutamate transport (Cytosol to Extracellular)
   N-formyl-L-glutamate [cytosol] -> N-formyl-L-glutamate [extracellular]

3541. HMR_10100
   ATP [cytosol] + H2O [cytosol] + taurodehydrocholic acid [cytosol] -> ADP [cytosol] + H+ [cytosol] + Pi [cytosol] + taurodehydrocholic acid [extracellular]
   Genes: ABCB11 or ABCC3
   Evidence: PMID 17404808, 19498215

3542. HMR_10101
   ATP [cytosol] + H2O [cytosol] + taurohyocholic acid [cytosol] -> ADP [cytosol] + H+ [cytosol] + Pi [cytosol] + taurohyocholic acid [extracellular]
   Genes: ABCB11 or ABCC3
   Evidence: PMID 17404808, 19498215

3543. HMR_10102
   ATP [cytosol] + H2O [cytosol] + glycohyocholic acid [cytosol] -> ADP [cytosol] + H+ [cytosol] + Pi [cytosol] + glycohyocholic acid [extracellular]
   Genes: ABCB11 or ABCC3
   Evidence: PMID 17404808, 19498215

3544. HMR_10109
   ATP [cytosol] + H2O [cytosol] + glycodehydrocholic acid [cytosol] -> ADP [cytosol] + H+ [cytosol] + Pi [cytosol] + glycodehydrocholic acid [extracellular]
   Genes: ABCB11 or ABCC3
   Evidence: PMID 17404808, 19498215

3545. HMR_10117
   ATP [cytosol] + H2O [cytosol] + tauro-omega-muricholic acid [cytosol] -> ADP [cytosol] + H+ [cytosol] + Pi [cytosol] + tauro-omega-muricholic acid [extracellular]
   Genes: ABCB11 or ABCC3
   Evidence: PMID 17404808, 19498215

3546. HMR_10126
   ATP [cytosol] + H2O [cytosol] + glycohyodeoxycholic acid [cytosol] -> ADP [cytosol] + H+ [cytosol] + Pi [cytosol] + glycohyodeoxycholic acid [extracellular]
   Genes: ABCB11 or ABCC3
   Evidence: PMID 17404808, 19498215

3547. HMR_0025
   activation-ppara [nucleus] -> activation-ppara [cytosol]
   Genes: ME1 or TRIB3 or SULT2A1 or HMGCS1 or G0S2 or SLC27A1 or GLIPR1 or RGL1 or TNFRSF21 or TIAM2 or PLIN2 or NPAS2 or TXNRD1
   Evidence: PMID 12505311, 14999402, 19710929, 17604218, 16476485, 18288277, 16503871, 10529898, 11330046

3548. HMR_0030
   activation-ppara [cytosol] -> activation-ppara [nucleus]
   Genes: PDK4 or ABCB4 or FAS or SREBF1 or SCD or PLTP or SULT2A1 or CBX1 or CPT1A or APOA5 or EHHADH or ACADM or APOA1 or SLC27A1 or HMGCS2 or FADS2 or CD36 or MTTP or PLIN2 or FADS1 or ACSL1 or UGT2B4 or CPT2 or APOA2 or ACOX1 or FABP1 or ABCA1 or PLIN1 or PEX11A or SLC27A4 or GPD1 or ANGPTL4 or FASN or LPL or CIDEA or PNPLA2 or DGAT1 or PDIA2 or CYP4A11 or ACACA
   Evidence: PMID 12505311, 14999402, 19710929, 17604218, 16476485, 18288277, 16503871, 10529898, 11330046

3549. HMR_1592
   7alpha,12alpha-dihydroxycholest-4-en-3-one [endoplasmic reticulum] + ATP [endoplasmic reticulum] + H2O [endoplasmic reticulum] -> 7alpha,12alpha-dihydroxycholest-4-en-3-one [cytosol] + ADP [endoplasmic reticulum] + H+ [endoplasmic reticulum] + Pi [endoplasmic reticulum]
   Evidence: PMID 12543708
   MetaNetX MNXR105428

3550. HMR_1593
   7alpha,12alpha-dihydroxycholest-4-en-3-one [cytosol] <-> 7alpha,12alpha-dihydroxycholest-4-en-3-one [endoplasmic reticulum]
   Evidence: PMID 12543708
   MetaNetX MNXR105235

3551. Transport of 7Alpha, 12Alpha-Dihydroxycholest-4-En-3-One, Active Transport
   7alpha,12alpha-dihydroxycholest-4-en-3-one [cytosol] + ATP [cytosol] + H2O [cytosol] -> ADP [cytosol] + H+ [cytosol] + Pi [cytosol] + 7alpha,12alpha-dihydroxycholest-4-en-3-one [extracellular]
   Genes: ABCB11 or ABCC3 or ABCC11
   Evidence: PMID 19498215

3552. HMR 9581
   guanidine [cytosol] <-> guanidine [extracellular]
   Genes: SLC22A3 or SLC22A1

3553. HMR 9582
   guanidine [extracellular] + H+ [extracellular] -> guanidine [cytosol] + H+ [cytosol]
   Genes: SLC47A1 or SLC47A2

3554. HMR 9583
   metformin [cytosol] <-> metformin [extracellular]
   Genes: SLC22A2 or SLC22A1

3555. HMR 9584
   H+ [extracellular] + metformin [extracellular] -> H+ [cytosol] + metformin [cytosol]
   Genes: SLC47A1 or SLC47A2

3556. HMR_0018
   cholesterol [cytosol] <-> cholesterol [extracellular]
   Genes: NPC1L1
   MetaNetX MNXR96700

3557. HMR 0019
   cholesterol-ester pool [extracellular] -> cholesterol-ester pool [lysosome]
   Genes: SCARB1

3558. HMR 3597
   cholesterol-ester pool [lysosome] -> cholesterol-ester pool [endoplasmic reticulum]

3559. HMR 0020
   cholesterol-ester pool [cytosol] <-> cholesterol-ester pool [endoplasmic reticulum]

3560. HMR_0444
   glycerol [cytosol] <-> glycerol [extracellular]
   Genes: AQP7 or AQP3 or AQP7B
   Evidence: PMID 9124577
   MetaNetX MNXR100343

3561. Water And Glycerol Transport by Aqp
   glycerol [extracellular] + H2O [extracellular] <-> glycerol [cytosol] + H2O [cytosol]
   Genes: AQP9 or AQP10 or AQP7 or AQP3

3562. HMR_0446
   glycerol [cytosol] <-> glycerol [mitochondria]
   Evidence: PMID 9124577
   MetaNetX MNXR100343

3563. HMR 0469
   ATP [cytosol] + H2O [cytosol] + PE-LD pool [cytosol] -> ADP [cytosol] + H+ [cytosol] + PE-LD pool [extracellular] + Pi [cytosol]
   Evidence: PMID 12663868, 16622704, 17404808

3564. Phosphatidylethanolamine Flippase, EC 3.6.3.1
   ATP [cytosol] + H2O [cytosol] + PE-LD pool [extracellular] -> ADP [cytosol] + H+ [cytosol] + PE-LD pool [cytosol] + Pi [cytosol]
   Genes: ABCB4 or ATP8A1 or ATP10A
   Evidence: PMID 10198212, 10856717, 11353404
   MetaNetX MNXR102477

3565. HMR_8528
   PE-LD pool [cytosol] <-> PE-LD pool [mitochondria]
   MetaNetX MNXR102505

3566. Phosphatidylethanolamine Flippase, EC 3.6.3.1
   ATP [cytosol] + H2O [cytosol] + PE-LD pool [cytosol] -> ADP [cytosol] + H+ [cytosol] + PE-LD pool [mitochondria] + Pi [cytosol]
   Genes: ATP8A1 or ATP10A
   Evidence: PMID 10198212, 10856717, 11353404
   MetaNetX MNXR102479

3567. Phosphatidylethanolamine Transport, EC 2.3.1.12
   PE-LD pool [extracellular] <-> PE-LD pool [cytosol]
   Evidence: PMID 11591435, 12814641, 15599942, 1679347, 7487879, 8188243
   MetaNetX MNXR102505

3568. HMR_1086
   leukotriene E4 [cytosol] <-> leukotriene E4 [extracellular]
   Genes: SLC22A10
   Evidence: PMID 12883891, 12856180, 11023036, 1554704, 18021224, 4553030, 793184, 8725559, 8781017, 12739169

3569. HMR_1910
   ATP [endoplasmic reticulum] + cholesterol [endoplasmic reticulum] + H2O [endoplasmic reticulum] -> ADP [endoplasmic reticulum] + cholesterol [cytosol] + H+ [endoplasmic reticulum] + Pi [endoplasmic reticulum]
   Evidence: PMID 15209530
   MetaNetX MNXR96713

3570. HMR_1911
   ATP [cytosol] + cholesterol [cytosol] + H2O [cytosol] -> ADP [cytosol] + cholesterol [extracellular] + H+ [cytosol] + Pi [cytosol]
   Genes: (ABCG5 and ABCG8) or ABCA1 or ABCG1
   Evidence: PMID 12663868, 16622704, 17404808
   MetaNetX MNXR96713

3571. HMR_1919, EC 2.8.2.2
   cholesterol + PAPS -> cholesterol-sulfate + H+ + PAP  (cytosol)
   Genes: SULT2B1 or SULT1A3
   KEGG R08977; MetaNetX MNXR112464

3572. HMR 7949
   cholesterol-sulfate [cytosol] <-> cholesterol-sulfate [endoplasmic reticulum]

3573. Transport of Cholesterol Sulfate, Extracellular Space, within Lipoproteins
   cholesterol-sulfate [cytosol] -> cholesterol-sulfate [extracellular]
   Evidence: PMID 10998465

3574. HMR_1915
   cholesterol [cytosol] <-> cholesterol [mitochondria]

3575. HMR_5046
   cholesterol [lysosome] <-> cholesterol [mitochondria]
   Genes: STARD3
   MetaNetX MNXR96700

3576. Cholesterol Intracellular Transport
   cholesterol [endoplasmic reticulum] <-> cholesterol [mitochondria]
   Evidence: PMID 12370263, 12770731
   MetaNetX MNXR96700

3577. HMR_1917
   cholesterol [cytosol] <-> cholesterol [lysosome]
   Genes: HDLBP or NPC1
   MetaNetX MNXR96700

3578. HMR_5045
   cholesterol [lysosome] <-> cholesterol [endoplasmic reticulum]

3579. HMR_1530
   cholesterol [cytosol] <-> cholesterol [endoplasmic reticulum]

3580. ATP-Binding Cassette (ABC) Tcdb:3.A.1.204.5
   ATP [endoplasmic reticulum] + cholesterol [endoplasmic reticulum] + H2O [endoplasmic reticulum] -> ADP [endoplasmic reticulum] + cholesterol [extracellular] + H+ [endoplasmic reticulum] + Pi [endoplasmic reticulum]
   Genes: ABCG5 and ABCG8
   Evidence: PMID 15209530
   MetaNetX MNXR96713

3581. HMR 1916
   cholesterol [cytosol] <-> cholesterol [Golgi apparatus]
   Genes: HDLBP or NPC1

3582. HMR_8661
   ATP [cytosol] + cholesterol [Golgi apparatus] + H2O [cytosol] -> ADP [cytosol] + cholesterol [cytosol] + H+ [cytosol] + Pi [cytosol]
   Genes: ABCA1
   MetaNetX MNXR96717

3583. HMR_4321
   fructose [cytosol] <-> fructose [extracellular]
   Genes: SLC2A9 or SLC2A11 or SLC2A8 or SLC2A5 or SLC2A2 or SLC2A7
   Evidence: PMID 12750891
   MetaNetX MNXR99663

3584. HMR_8872
   fructose [extracellular] + Na+ [extracellular] -> fructose [cytosol] + Na+ [cytosol]
   Genes: SLC5A9
   MetaNetX MNXR99667

3585. HMR_4844, EC 2.3.1.85
   adenosine [cytosol] + inosine [extracellular] <-> adenosine [extracellular] + inosine [cytosol]
   Genes: FASN
   Evidence: PMID 1550832, 8438778
   MetaNetX MNXR105392

3586. HMR_4845
   adenosine [extracellular] + Na+ [extracellular] -> adenosine [cytosol] + Na+ [cytosol]
   Genes: SLC28A2 or SLC28A1 or SLC28A3
   Evidence: PMID 12856181, 10772724
   MetaNetX MNXR95462

3587. HMR_5032
   adenosine [cytosol] <-> adenosine [extracellular]
   Genes: SLC29A1 or SLC29A4 or SLC29A2
   Evidence: PMID 12838422, 12006583, 14747464, 16595656, 17187757, 17279066, 7479738
   MetaNetX MNXR95460

3588. HMR_6355
   adenosine [extracellular] + 2 Na+ [extracellular] -> adenosine [cytosol] + 2 Na+ [cytosol]
   Genes: SLC28A3
   Evidence: PMID 12856181
   MetaNetX MNXR95463

3589. HMR_5031
   adenosine [cytosol] <-> adenosine [mitochondria]
   Genes: SLC29A1
   Evidence: PMID 12838422, 12006583, 14747464, 16595656, 17187757, 17279066, 7479738
   MetaNetX MNXR95460

3590. HMR_7714
   adenosine [cytosol] <-> adenosine [lysosome]
   Genes: SLC29A3
   MetaNetX MNXR95460

3591. Adenosine Transport Cnt3
   adenosine [extracellular] + H+ [extracellular] <-> adenosine [cytosol] + H+ [cytosol]
   Genes: SLC29A4 or SLC28A3
   MetaNetX MNXR95461

3592. HMR_5042
   inosine [cytosol] <-> inosine [extracellular]
   Genes: SLC29A1 or SLC29A2
   Evidence: PMID 12838422, 12006583, 14747464, 16595656, 17187757, 17279066, 7479738
   MetaNetX MNXR100849

3593. HMR_6353
   inosine [extracellular] + Na+ [extracellular] -> inosine [cytosol] + Na+ [cytosol]
   Genes: SLC28A2 or SLC28A3
   Evidence: PMID 12856181, 10772724
   MetaNetX MNXR100851

3594. Inosine Transport in via Proton Symport, Reversible
   H+ [extracellular] + inosine [extracellular] <-> H+ [cytosol] + inosine [cytosol]
   Genes: SLC28A3
   MetaNetX MNXR100850

3595. HMR_6357
   inosine [extracellular] + 2 Na+ [extracellular] -> inosine [cytosol] + 2 Na+ [cytosol]
   Genes: SLC28A3
   Evidence: PMID 12856181
   MetaNetX MNXR100852

3596. HMR_4861
   inositol [cytosol] <-> inositol [extracellular]
   Genes: SLC2A13
   Evidence: PMID 10785372, 1313850, 1992775, 3085711, 7822436, 8240303
   MetaNetX MNXR100841

3597. HMR_8911
   inositol [extracellular] + Na+ [extracellular] -> inositol [cytosol] + Na+ [cytosol]
   Genes: SLC5A3
   MetaNetX MNXR100840

3598. HMR_4860
   inositol [cytosol] -> inositol [endoplasmic reticulum]
   Evidence: PMID 10785372, 1313850, 1992775, 3085711, 7822436, 8240303
   MetaNetX MNXR100848

3599. HMR_8912
   inositol [extracellular] + 2 Na+ [extracellular] -> inositol [cytosol] + 2 Na+ [cytosol]
   Genes: SLC5A11 or SLC5A3
   MetaNetX MNXR100847

3600. HMR_9611
   H+ [extracellular] + inositol [extracellular] -> H+ [cytosol] + inositol [cytosol]
   Genes: SLC2A13

3601. HMR_4958
   ribose [cytosol] <-> ribose [extracellular]
   Evidence: PMID 15234337
   MetaNetX MNXR104036

3602. Ribose Transport in via Proton Symporter
   H+ [extracellular] + ribose [extracellular] -> H+ [cytosol] + ribose [cytosol]
   Evidence: PMID 15234337
   MetaNetX MNXR104037

3603. HMR_4983
   Na+ [extracellular] + thymidine [extracellular] -> Na+ [cytosol] + thymidine [cytosol]
   Genes: SLC28A1
   Evidence: PMID 12856181, 10772724
   MetaNetX MNXR104819

3604. HMR_5034
   thymidine [cytosol] <-> thymidine [extracellular]
   Genes: SLC29A1 or SLC29A2
   Evidence: PMID 12838422, 12006583, 14747464, 16595656, 17187757, 17279066, 7479738
   MetaNetX MNXR104821

3605. HMR_6356
   2 Na+ [extracellular] + thymidine [extracellular] -> 2 Na+ [cytosol] + thymidine [cytosol]
   Genes: SLC28A3
   Evidence: PMID 12856181
   MetaNetX MNXR104820

3606. HMR_5033
   thymidine [cytosol] <-> thymidine [mitochondria]
   Genes: SLC29A1
   Evidence: PMID 12838422, 12006583, 14747464, 16595656, 17187757, 17279066, 7479738
   MetaNetX MNXR104821

3607. HMR_7726
   thymidine [cytosol] <-> thymidine [lysosome]
   Genes: SLC29A3
   MetaNetX MNXR104821

3608. Thymidine Transport in via Proton Symport Reversible
   H+ [extracellular] + thymidine [extracellular] <-> H+ [cytosol] + thymidine [cytosol]
   Genes: SLC28A3
   MetaNetX MNXR104818

3609. HMR_4989
   nicotinate [cytosol] <-> nicotinate [extracellular]
   Evidence: PMID 17928533
   MetaNetX MNXR101808

3610. Transport of Nicotinate
   H+ [extracellular] + nicotinate [extracellular] -> H+ [cytosol] + nicotinate [cytosol]
   Genes: SLC22A13
   Evidence: PMID 18411268, 15728713
   MetaNetX MNXR101858

3611. Nicotinate Transport by Smct1
   Na+ [extracellular] + nicotinate [extracellular] <-> Na+ [cytosol] + nicotinate [cytosol]
   Genes: SLC5A8

3612. HMR_4992
   creatine [cytosol] <-> creatine [extracellular]
   Genes: SLC6A8
   Evidence: PMID 11165387, 12110547, 12145274, 15918910, 3896131, 9386672
   MetaNetX MNXR96886

3613. HMR_8429
   creatine [extracellular] + 2 Na+ [extracellular] -> creatine [cytosol] + 2 Na+ [cytosol]
   Genes: SLC6A8
   MetaNetX MNXR96886

3614. HMR_8428
   creatine [cytosol] -> creatine [mitochondria]
   MetaNetX MNXR96892

3615. HMR_4999
   histamine [cytosol] <-> histamine [extracellular]
   Genes: SLC22A2 or SLC22A3 or SLC22A1
   Evidence: PMID 12883891
   MetaNetX MNXR100641

3616. S-Adenosyl-L-Methionine:Histamine N-Tele-Methyltransferase, Extracellular
   histamine + SAM -> H+ + SAH + N-methylhistamine  (extracellular)
   Genes: HNMT
   Evidence: PMID 12358773

3617. HMR_5003
   cytidine [cytosol] <-> cytidine [extracellular]
   Genes: SLC29A1 or SLC29A2
   Evidence: PMID 12838422, 12006583, 14747464, 16595656, 17187757, 17279066, 7479738
   MetaNetX MNXR97043

3618. HMR_5038
   cytidine [extracellular] + Na+ [extracellular] -> cytidine [cytosol] + Na+ [cytosol]
   Genes: SLC28A1
   Evidence: PMID 12856181, 10772724
   MetaNetX MNXR97045

3619. HMR_7723
   cytidine [cytosol] <-> cytidine [mitochondria]
   Genes: SLC29A1
   MetaNetX MNXR97043

3620. HMR_8447
   cytidine [cytosol] <-> cytidine [nucleus]
   MetaNetX MNXR97047

3621. HMR_7722
   cytidine [cytosol] <-> cytidine [lysosome]
   Genes: SLC29A3
   MetaNetX MNXR97043

3622. Cytidine Transport in via Proton Symport, Reversible
   cytidine [extracellular] + H+ [extracellular] <-> cytidine [cytosol] + H+ [cytosol]
   Genes: SLC28A3
   MetaNetX MNXR97044

3623. HMR_6361
   cytidine [extracellular] + 2 Na+ [extracellular] -> cytidine [cytosol] + 2 Na+ [cytosol]
   Genes: SLC28A3
   Evidence: PMID 12856181
   MetaNetX MNXR97046

3624. HMR_5008
   deoxyuridine [cytosol] <-> deoxyuridine [extracellular]
   Genes: SLC29A1 or SLC29A2
   Evidence: PMID 12838422, 12006583, 14747464, 16595656, 17187757, 17279066, 7479738
   MetaNetX MNXR97819

3625. HMR_6352
   deoxyuridine [extracellular] + Na+ [extracellular] -> deoxyuridine [cytosol] + Na+ [cytosol]
   Genes: SLC28A2 or SLC28A1 or SLC28A3
   Evidence: PMID 12856181, 10772724
   MetaNetX MNXR106295

3626. HMR_8868
   deoxyuridine [cytosol] <-> deoxyuridine [nucleus]
   MetaNetX MNXR97822

3627. HMR 6362
   deoxyuridine [extracellular] + 2 Na+ [extracellular] -> deoxyuridine [cytosol] + 2 Na+ [cytosol]
   Genes: SLC28A3
   Evidence: PMID 12856181

3628. HMR_5013
   spermine [cytosol] <-> spermine [extracellular]
   Genes: SLC22A1
   Evidence: PMID 1526979

3629. Spermine Transport via Proton Antiport
   H+ [cytosol] + spermine [extracellular] <-> H+ [extracellular] + spermine [cytosol]
   Evidence: PMID 21749716
   MetaNetX MNXR104501

3630. HMR_5021
   ascorbate [extracellular] + Na+ [extracellular] -> ascorbate [cytosol] + Na+ [cytosol]
   Genes: SLC23A2 or SLC23A1
   Evidence: PMID 14977409
   MetaNetX MNXR96049

3631. HMR_8618
   ascorbate [cytosol] <-> ascorbate [extracellular]
   MetaNetX MNXR96048

3632. HMR_6275
   ascorbate [extracellular] + 2 Na+ [extracellular] -> ascorbate [cytosol] + 2 Na+ [cytosol]
   Genes: SLC23A2 or SLC23A1
   Evidence: PMID 12845532
   MetaNetX MNXR96050

3633. Transport of L-Ascorbate by Svct1 Or Svct2 Transporter
   ascorbate [extracellular] + ATP [cytosol] + H2O [cytosol] + 2 Na+ [extracellular] -> ADP [cytosol] + ascorbate [cytosol] + H+ [cytosol] + 2 Na+ [cytosol] + Pi [cytosol]
   Genes: SLC23A2 or SLC23A1
   Evidence: PMID 18094143, 11396616, 17222174
   MetaNetX MNXR96046

3634. HMR_5035
   uridine [cytosol] <-> uridine [extracellular]
   Genes: SLC29A1 or SLC29A2
   Evidence: PMID 12838422, 12006583, 14747464, 16595656, 17187757, 17279066, 7479738
   MetaNetX MNXR105165

3635. HMR_6351
   Na+ [extracellular] + uridine [extracellular] -> Na+ [cytosol] + uridine [cytosol]
   Genes: SLC28A2 or SLC28A1
   Evidence: PMID 12856181, 10772724
   MetaNetX MNXR105167

3636. HMR_7719
   uridine [cytosol] <-> uridine [mitochondria]
   Genes: SLC29A1
   MetaNetX MNXR105165

3637. HMR_8862
   uridine [cytosol] <-> uridine [nucleus]
   MetaNetX MNXR105165

3638. HMR_7718
   uridine [cytosol] <-> uridine [lysosome]
   Genes: SLC29A3
   MetaNetX MNXR105165

3639. Uridine Transport in via Proton Symport Reversible
   H+ [extracellular] + uridine [extracellular] <-> H+ [cytosol] + uridine [cytosol]
   Genes: SLC28A3
   MetaNetX MNXR105166

3640. HMR_6358
   2 Na+ [extracellular] + uridine [extracellular] -> 2 Na+ [cytosol] + uridine [cytosol]
   Genes: SLC28A3
   Evidence: PMID 12856181
   MetaNetX MNXR105168

3641. HMR_5039
   deoxyadenosine [extracellular] + Na+ [extracellular] -> deoxyadenosine [cytosol] + Na+ [cytosol]
   Genes: SLC28A1
   Evidence: PMID 12856181, 10772724
   MetaNetX MNXR105433

3642. HMR_6367
   deoxyadenosine [cytosol] <-> deoxyadenosine [extracellular]
   Genes: SLC29A1 or SLC29A2
   Evidence: PMID 12838422, 12006583, 14747464, 16595656, 17187757, 17279066, 7479738
   MetaNetX MNXR97081

3643. HMR 6363
   deoxyadenosine [extracellular] + 2 Na+ [extracellular] -> deoxyadenosine [cytosol] + 2 Na+ [cytosol]
   Genes: SLC28A3
   Evidence: PMID 12856181

3644. HMR_5040
   deoxycytidine [extracellular] + Na+ [extracellular] -> deoxycytidine [cytosol] + Na+ [cytosol]
   Genes: SLC28A1
   Evidence: PMID 12856181, 10772724
   MetaNetX MNXR105434

3645. HMR_6368
   deoxycytidine [cytosol] <-> deoxycytidine [extracellular]
   Genes: SLC29A1 or SLC29A2
   Evidence: PMID 12838422, 12006583, 14747464, 16595656, 17187757, 17279066, 7479738
   MetaNetX MNXR97208

3646. HMR 6364
   deoxycytidine [extracellular] + 2 Na+ [extracellular] -> deoxycytidine [cytosol] + 2 Na+ [cytosol]
   Genes: SLC28A3
   Evidence: PMID 12856181

3647. HMR_8475
   deoxycytidine [cytosol] <-> deoxycytidine [mitochondria]
   Genes: SLC29A1 or SLC29A2
   Evidence: PMID 12838422, 12006583, 14747464, 16595656, 17187757, 17279066, 7479738

3648. HMR 8476
   deoxycytidine [cytosol] <-> deoxycytidine [nucleus]
   Genes: SLC29A1 or SLC29A2
   Evidence: PMID 12838422, 12006583, 14747464, 16595656, 17187757, 17279066, 7479738

3649. HMR_5041
   deoxyguanosine [extracellular] + Na+ [extracellular] -> deoxyguanosine [cytosol] + Na+ [cytosol]
   Genes: SLC28A2
   Evidence: PMID 12856181, 10772724
   MetaNetX MNXR105435

3650. HMR_6366
   deoxyguanosine [cytosol] <-> deoxyguanosine [extracellular]
   Genes: SLC29A1 or SLC29A2
   Evidence: PMID 12838422, 12006583, 14747464, 16595656, 17187757, 17279066, 7479738
   MetaNetX MNXR97324

3651. HMR 6359
   deoxyguanosine [extracellular] + 2 Na+ [extracellular] -> deoxyguanosine [cytosol] + 2 Na+ [cytosol]
   Genes: SLC28A3
   Evidence: PMID 12856181

3652. HMR_4997
   deoxyguanosine [cytosol] -> deoxyguanosine [mitochondria]
   Genes: SLC29A1 or SLC29A2
   Evidence: PMID 12006583, 16595656, 17187757, 3566277
   MetaNetX MNXR97324

3653. HMR_5444
   ATP [cytosol] + H2O [cytosol] + S-glutathionyl-2-4-dinitrobenzene [cytosol] -> ADP [cytosol] + H+ [cytosol] + Pi [cytosol] + S-glutathionyl-2-4-dinitrobenzene [extracellular]
   Genes: ABCC5
   MetaNetX MNXR105502

3654. HMR_5445
   ATP [cytosol] + H2O [cytosol] + S-glutathionyl-ethacrynic acid [cytosol] -> ADP [cytosol] + H+ [cytosol] + Pi [cytosol] + S-glutathionyl-ethacrynic acid [extracellular]
   Genes: ABCC5
   MetaNetX MNXR105503

3655. HMR_5987
   Fe2+ [extracellular] + H+ [extracellular] -> Fe2+ [cytosol] + H+ [cytosol]
   Genes: SLC11A1 or SLC11A2 or SLC40A1
   Evidence: PMID 14530970
   MetaNetX MNXR99505

3656. HMR_9197
   Fe2+ [cytosol] -> Fe2+ [extracellular]
   Genes: SLC40A1

3657. HMR_5420
   Fe2+ [cytosol] -> Fe2+ [mitochondria]
   Genes: SLC25A37 or SLC25A28
   MetaNetX MNXR99501

3658. Transport of Iron (Fe2+), Mitochondrial
   Fe2+ [cytosol] + H+ [inner mitochondria] -> Fe2+ [mitochondria] + H+ [mitochondria]
   Evidence: PMID 10383398, 12755454
   MetaNetX MNXR99501

3659. HMR_5989
   H+ [extracellular] + zinc [extracellular] -> H+ [cytosol] + zinc [cytosol]
   Genes: SLC7A6 or SLC39A14 or SLC11A2 or SLC39A8 or SLC39A5 or SLC39A6 or SLC39A3 or SLC39A1 or SLC39A4 or SLC39A2 or SLC39A10
   Evidence: PMID 14530970
   MetaNetX MNXR105981

3660. HMR_6370
   zinc [cytosol] -> zinc [extracellular]
   Genes: SLC30A1
   Evidence: PMID 12748859
   MetaNetX MNXR105280

3661. HMR_6059
   H+ [extracellular] + thiamin [extracellular] -> H+ [cytosol] + thiamin [cytosol]
   Genes: SLC19A2 or SLC19A3
   Evidence: PMID 14770311
   MetaNetX MNXR104829

3662. Transport of Thiamine
   ATP [cytosol] + H2O [cytosol] + thiamin [cytosol] -> ADP [cytosol] + H+ [cytosol] + Pi [cytosol] + thiamin [extracellular]
   Evidence: PMID 10964259, 8254515
   MetaNetX MNXR104816

3663. Thiamine Transprot (Passive - Red Blood Cell)
   thiamin [extracellular] <-> thiamin [cytosol]
   Evidence: PMID 21749716
   MetaNetX MNXR104831

3664. Thiamine Transport in via Proton Antiport
   H+ [cytosol] + thiamin [extracellular] <-> H+ [extracellular] + thiamin [cytosol]
   Genes: SLC19A2 or SLC19A3
   MetaNetX MNXR104829

3665. HMR_6241
   noradrenaline [cytosol] <-> noradrenaline [extracellular]
   Genes: SLC22A2 or SLC22A3 or SLC29A4 or SLC22A1
   Evidence: PMID 12883891
   MetaNetX MNXR102019

3666. HMR_6242
   2 Na+ [extracellular] + noradrenaline [extracellular] -> 2 Na+ [cytosol] + noradrenaline [cytosol]
   Genes: SLC6A2 or SLC6A3

3667. HMR_7637
   2 ATP [cytosol] + 2 H2O [cytosol] + 3 noradrenaline [cytosol] -> 2 ADP [cytosol] + 2 H+ [cytosol] + 3 noradrenaline [extracellular] + 2 Pi [cytosol]
   Genes: SLC18A1 or SLC18A2
   MetaNetX MNXR102017

3668. HMR 9615
   Na+ [extracellular] + noradrenaline [extracellular] -> Na+ [cytosol] + noradrenaline [cytosol]
   Genes: SLC6A2 or SLC6A3

3669. Secretion of Noradrenaline  via Secretory Vesicle (ATP Driven), EC 2.7.7.18
   ATP [cytosol] + H2O [cytosol] + noradrenaline [cytosol] -> ADP [cytosol] + H+ [cytosol] + noradrenaline [extracellular] + Pi [cytosol]
   Genes: SLC18A1 or SLC18A2
   Evidence: PMID 12827358, 15383652
   MetaNetX MNXR102017

3670. HMR_6243
   serotonin [cytosol] <-> serotonin [extracellular]
   Genes: SLC22A2 or SLC22A3 or SLC29A4 or SLC22A1
   Evidence: PMID 12883891
   MetaNetX MNXR104538

3671. HMR_6244
   2 K+ [cytosol] + 2 Na+ [extracellular] + serotonin [extracellular] -> 2 K+ [extracellular] + 2 Na+ [cytosol] + serotonin [cytosol]
   Genes: SLC6A4

3672. Serotonin Transport by Ent4
   H+ [extracellular] + serotonin [extracellular] <-> H+ [cytosol] + serotonin [cytosol]
   Genes: SLC29A4

3673. HMR 9612
   Na+ [extracellular] + serotonin [extracellular] -> Na+ [cytosol] + serotonin [cytosol]

3674. HMR_6251
   LTD4 [cytosol] <-> LTD4 [extracellular]
   Evidence: PMID 12883891, 12856180, 11023036, 1554704, 18021224, 4553030, 793184, 8725559, 8781017, 12739169

3675. HMR_6253
   thromboxane B2 [cytosol] <-> thromboxane B2 [extracellular]
   Genes: SLC22A10
   Evidence: PMID 12883891, 12856180, 11023036, 1554704, 18021224, 4553030, 793184, 8725559, 8781017, 12739169
   MetaNetX MNXR106236

3676. HMR_6254
   leukotriene A4 [cytosol] <-> leukotriene A4 [extracellular]
   Genes: SLC22A10
   Evidence: PMID 12883891, 12856180, 11023036, 1554704, 18021224, 4553030, 793184, 8725559, 8781017, 12739169

3677. HMR_6255
   leukotriene B4 [cytosol] <-> leukotriene B4 [extracellular]
   Genes: SLC22A10
   Evidence: PMID 12883891, 12856180, 11023036, 1554704, 18021224, 4553030, 793184, 8725559, 8781017, 12739169

3678. HMR_6256
   leukotriene F4 [cytosol] <-> leukotriene F4 [extracellular]
   Genes: SLC22A10
   Evidence: PMID 12883891, 12856180, 11023036, 1554704, 18021224, 4553030, 793184, 8725559, 8781017, 12739169